One subsystem of AGORA2 Anaerococcus prevotii DSM 20548, a genome-scale metabolic model of Anaerococcus prevotii DSM 20548, version 2.01: 3 reactions and 3 genes.

reaction | equation | compartment | EC | gene rule | PMID
L-Glutamate 5-Semialdehyde Dehydratase (Spontaneous) | L-Glutamate 5-semialdehyde -> 1-Pyrroline-5-carboxylate + H2O + H+ | cytosol | - | - | -
ornithine carbamoyltransferase | Carbamoyl phosphate + Ornithine <-> L-citrulline + H+ + phosphate | cytosol | 2.1.3.3 | 525919.6.137_21.peg or 525919.6.147_21.peg | -
Ornithine Decarboxylase | H+ + Ornithine -> CO2 + Putrescine | cytosol | 4.1.1.17 | g.2043.peg.375 | -

Subsystem: Urea cycle